One subsystem of output_orthofinder_from_IAI1 (PaulineGHG/aucomana), a genome-scale metabolic model of an organism or community that the file does not name: 5 reactions and 7 genes.

- stearate + CoA + ATP -> stearoyl-CoA + AMP + diphosphate in the cytosol. acyl-CoA synthetase (long-chain-fatty-acid--CoA ligase), encoded by EC042_1970.
- a palmitoyl-[acp] + a malonyl-[acp] + H+ -> a 3-oxooctadecanoyl-[acp] + CO2 + a soluble [acyl-carrier protein] in the cytosol. 3-oxo-stearoyl-[acyl-carrier protein] synthase, encoded by (EC042_1161) or (EC042_1165) or (EC042_2564).
- a 3-oxooctadecanoyl-[acp] + NADPH + H+ -> a (3R)-3-hydroxyoctadecanoyl-[acp] + NADP+ in the cytosol. 3-oxo-stearoyl-[acyl-carrier protein] reductase, encoded by EC042_1163.
- a (3R)-3-hydroxyoctadecanoyl-[acp] -> a (2E)-octadec-2-enoyl-[acp] + H2O in the cytosol. beta-hydroxydecanoyl thioester dehydrase, encoded by EC042_1039.
- a (2E)-octadec-2-enoyl-[acp] + NADH + H+ -> a stearoyl-[acp] + NAD+ in the cytosol. trans-octadec-2-enoyl-[acyl-carrier-protein] reductase, encoded by EC042_1414.

Subsystem: stearate biosynthesis II (bacteria and plants)